L-Ndelta-acetylornithine biosynthesis in Enterobacter hormaechei
Subsystem of Enterobacter-Hormaechei (paromita98/RECONSTRUCTION-OF-GENOME-SCALE-METABOLIC-MODEL), a genome-scale metabolic model of Enterobacter hormaechei. It holds 9 reactions and 12 genes.

1. L-Arginine amidinohydrolase (rxn00394_c0), EC 3.5.3.1
   H2O + L-Arginine → Urea + Ornithine  (cytosol)

2. L-Ornithine:2-oxo-acid aminotransferase (rxn00467_c0), EC 2.6.1.13
   2-Oxoglutarate + Ornithine ⇌ L-Glutamate + L-Glutamate5-semialdehyde  (cytosol)
   Genes: NZ_CP035385_1_4141142_4142464 or NZ_CP035385_1_4484702_4483521

3. ATP:L-glutamate 5-phosphotransferase (rxn00179_c0), EC 2.7.2.11
   ATP + L-Glutamate ⇌ ADP + L-Glutamyl 5-phosphate  (cytosol)
   Genes: NZ_CP035385_1_890277_891374

4. L-glutamate-5-semialdehyde:NADP+ 5-oxidoreductase (phosphorylating) (rxn02373_c0), EC 1.2.1.41
   H+ + NADPH + L-Glutamyl 5-phosphate → Phosphate + NADP + L-Glutamate5-semialdehyde  (cytosol)
   Genes: NZ_CP035385_1_891392_892639

5. L-glutamate 5-semialdehyde dehydratase (spontaneous) (rxn02374_c0)
   L-Glutamate5-semialdehyde → H2O + H+ + 1-Pyrroline-5-carboxylate  (cytosol)

6. L-ornithine:2-oxoglutarate aminotransferase (rxn00468_c0), EC 2.6.1.13
   2-Oxoglutarate + Ornithine → H2O + H+ + L-Glutamate + 3,4-Dihydro-2H-Pyrrole-2-carboxylate  (cytosol)
   Genes: NZ_CP035385_1_4141142_4142464 or NZ_CP035385_1_4484702_4483521

7. (S)-4-Amino-5-oxopentanoate:NADP+ 5-oxidoreductase (rxn02990_c0), EC 1.2.1.41
   NADPH + L-Glutamyl 1-phosphate → Phosphate + NADP + L-Glutamate1-semialdehyde  (cytosol)
   Genes: NZ_CP035385_1_891392_892639

8. L-erythro-4-Hydroxyglutamate:NAD+ oxidoreductase (rxn03424_c0), EC 1.5.5.2
   2 H+ + NADH + 4-Hydroxy-L-glutamate ⇌ H2O + NAD + L-4-Hydroxyglutamatesemialdehyde  (cytosol)
   Genes: NZ_CP035385_1_1187028_1185559 or NZ_CP035385_1_1645207_1641275 or NZ_CP035385_1_2208877_2210373 or NZ_CP035385_1_2261572_2263008 or NZ_CP035385_1_3870238_3868739 or NZ_CP035385_1_4301117_4299681 or NZ_CP035385_1_4646031_4644496 or NZ_CP035385_1_590635_589244

9. proline oxidase (rxn13741_c0), EC 1.5.5.2
   L-Proline + Ubiquinone-8 → H+ + 1-Pyrroline-5-carboxylate + Ubiquinol-8  (cytosol)
   Genes: NZ_CP035385_1_1645207_1641275